Fatty acid synthesis in Bacillus cereus BAG2X1 3 (part 2 of 2)
Subsystem of AGORA2 Bacillus cereus BAG2X1 3, a genome-scale metabolic model of Bacillus cereus BAG2X1 3, version 2.01. It holds 127 reactions and 39 genes.

reaction | equation | compartment | EC | gene rule | PMID
ECOAH12: 3-hydroxyacyl-CoA dehydratase (3-hydroxyisobutyryl-CoA) | 2-Methylprop-2-enoyl-CoA + Water -> (S)-3-Hydroxyisobutyryl-CoA | cytosol | 4.2.1.17 | WP_000025007.1 or ICY_RS03785 or WP_000454181.1 or WP_002097116.1 or WP_000914187.1 | -
ECOAH1R: 3-hydroxyacyl-CoA ((R)-3-hydroxybutanoyl-CoA) | (R)-3-hydroxybutanoyl-CoA(4-) <-> crotonoyl-CoA(4-) + Water | cytosol | 4.2.1.55 | ICY_RS17020 or WP_000939812.1 or ICY_RS18975 or WP_001048215.1 | -
ECOAH1: 3-hydroxyacyl-CoA dehydratase (3-hydroxybutanoyl-CoA) | (S)-3-hydroxybutanoyl-CoA(4-) <-> crotonoyl-CoA(4-) + Water | cytosol | 4.2.1.17 | WP_000914187.1 or WP_002097116.1 or WP_000454181.1 or ICY_RS03785 or WP_000025007.1 | -
ECOAH9: 2-Methylprop-2-enoyl-CoA (2-Methylbut-2-enoyl-CoA) | 2-methylcrotonoyl-CoA(4-) + Water <-> (2S,3S)-3-hydroxy-2-methylbutanoyl-CoA(4-) | cytosol | 4.2.1.17 | (WP_000914187.1 or WP_002097116.1 or WP_000454181.1 or WP_000025007.1 or ICY_RS03785) or ICY_RS01515 | -
HACD9: 3-hydroxyacyl-CoA dehydrogenase (2-Methylacetoacetyl-CoA) | (2S,3S)-3-hydroxy-2-methylbutanoyl-CoA(4-) + Nicotinamide adenine dinucleotide <-> 2-methylacetoacetyl-CoA(4-) + proton + Nicotinamide adenine dinucleotide - reduced | cytosol | 1.1.1.35 | (ICY_RS01515 and (ICY_RS01515 or WP_000486356.1)) or (ICY_RS01515 or WP_000486356.1) | -
FACOAL140i: Fatty-Acid- Coenzyme A Ligase (Tetradecanoate) | ATP + Coenzyme A + tetradecanoate (n-C14:0) -> AMP + Diphosphate + Tetradecanoyl-CoA (n-C14:0CoA) | cytosol | 6.2.1.3 | ICY_RS22925 or WP_000281963.1 or ICY_RS00380 or ICY_RS19020 or ICY_RS08160 or ICY_RS03775 or WP_001055190.1 or WP_000473359.1 or ICY_RS15525 or ICY_RS22920 or WP_000541070.1 or ICY_RS18020 or WP_000414727.1 or ICY_RS22930 or WP_000980167.1 | -
FACOAL160i: C160 Fatty Acid Activation | ATP + Coenzyme A + Hexadecanoate (n-C16:0) -> AMP + Palmitoyl-CoA (n-C16:0CoA) + Diphosphate | cytosol | 6.2.1.3 | (WP_000473359.1 or ICY_RS03775 or WP_001055190.1 or ICY_RS15525 or WP_000281963.1 or ICY_RS00380 or ICY_RS22925 or ICY_RS08160 or ICY_RS19020 or ICY_RS22930 or WP_000414727.1 or ICY_RS18020 or WP_000980167.1 or ICY_RS22920 or WP_000541070.1) or ICY_RS12095 | -
FACOAL161: Fatty-Acid- Coenzyme A Ligase (Hexadecenoate) | ATP + Coenzyme A + Hexadecenoate (n-C16:1) <-> AMP + Hexadecenoyl-CoA (n-C16:1CoA) + Diphosphate | cytosol | - | ICY_RS00380 or WP_000281963.1 or ICY_RS22925 or ICY_RS19020 or ICY_RS08160 or WP_001055190.1 or ICY_RS03775 or WP_000473359.1 or ICY_RS15525 or ICY_RS22920 or WP_000541070.1 or WP_000414727.1 or ICY_RS18020 or ICY_RS22930 or WP_000980167.1 | -
FACOAL180i: C180 Fatty Acid Activation | ATP + Coenzyme A + octadecanoate (n-C18:0) -> AMP + Diphosphate + Stearoyl-CoA (n-C18:0CoA) | cytosol | 6.2.1.3 | ICY_RS19020 or ICY_RS08160 or WP_000281963.1 or ICY_RS00380 or ICY_RS22925 or ICY_RS15525 or ICY_RS03775 or WP_001055190.1 or WP_000473359.1 or WP_000541070.1 or ICY_RS22920 or WP_000980167.1 or ICY_RS18020 or WP_000414727.1 or ICY_RS22930 | -
FACOAL181i: C181 Fatty Acid Activation | ATP + Coenzyme A + octadecenoate (n-C18:1) -> AMP + Octadecenoyl-CoA (n-C18:1CoA) + Diphosphate | cytosol | 6.2.1.3 | WP_000473359.1 or WP_001055190.1 or ICY_RS03775 or ICY_RS15525 or WP_000281963.1 or ICY_RS22925 or ICY_RS00380 or ICY_RS08160 or ICY_RS19020 or ICY_RS22930 or ICY_RS18020 or WP_000414727.1 or WP_000980167.1 or ICY_RS22920 or WP_000541070.1 | -
FACOALAI15: fatty-acid--CoA ligase (ANTEISO15) | ATP + Coenzyme A + Fatty acid (Anteiso-C15:0) <-> fa4coa,Anteiso-C15:0 CoA Anteisopentadecanoyl-CoA + AMP + Diphosphate | cytosol | 6.2.1.3 | ICY_RS19020 or ICY_RS08160 or WP_000281963.1 or ICY_RS22925 or ICY_RS00380 or ICY_RS15525 or ICY_RS03775 or WP_001055190.1 or WP_000473359.1 or WP_000541070.1 or ICY_RS22920 or WP_000980167.1 or WP_000414727.1 or ICY_RS18020 or ICY_RS22930 | -
FACOALAI17: fatty-acid--CoA ligase (ANTEISO17) | ATP + Coenzyme A + Fatty acid (Anteiso-C17:0) <-> fa12coa,Anteiso-C17:0 CoA Anteisoheptadecanoyl-CoA + AMP + Diphosphate | cytosol | 6.2.1.3 | WP_000414727.1 or ICY_RS18020 or ICY_RS22930 or WP_000980167.1 or ICY_RS22920 or WP_000541070.1 or ICY_RS03775 or WP_001055190.1 or WP_000473359.1 or ICY_RS15525 or WP_000281963.1 or ICY_RS00380 or ICY_RS22925 or ICY_RS19020 or ICY_RS08160 | -
FACOALI14: fatty-acid--CoA ligase (ISO14) | ATP + Coenzyme A + Fatty acid (Iso-C14:0) <-> AMP + fa1coa,Iso-C14:0 CoA Isotetradecanoyl-CoA + Diphosphate | cytosol | 6.2.1.3 | WP_000980167.1 or ICY_RS18020 or WP_000414727.1 or ICY_RS22930 or WP_000541070.1 or ICY_RS22920 or ICY_RS15525 or WP_001055190.1 or ICY_RS03775 or WP_000473359.1 or ICY_RS19020 or ICY_RS08160 or WP_000281963.1 or ICY_RS22925 or ICY_RS00380 | -
FACOALI15: fatty-acid--CoA ligase (ISO15) | ATP + Coenzyme A + Fatty acid (Iso-C15:0) <-> AMP + fa3coa,Iso-C15:0 CoA Isopentadecanoyl-CoA + Diphosphate | cytosol | 6.2.1.3 | WP_001055190.1 or ICY_RS03775 or WP_000473359.1 or ICY_RS15525 or WP_000281963.1 or ICY_RS00380 or ICY_RS22925 or ICY_RS08160 or ICY_RS19020 or WP_000414727.1 or ICY_RS18020 or ICY_RS22930 or WP_000980167.1 or ICY_RS22920 or WP_000541070.1 | -
FACOALI16: fatty-acid--CoA ligase (ISO16) | ATP + Coenzyme A + Fatty acid (iso-C16:0) <-> AMP + fa6coa,Iso-C16:0 CoA Isohexadecanoyl-CoA + Diphosphate | cytosol | 6.2.1.3 | WP_000281963.1 or ICY_RS00380 or ICY_RS22925 or ICY_RS19020 or ICY_RS08160 or WP_000473359.1 or ICY_RS03775 or WP_001055190.1 or ICY_RS15525 or ICY_RS22920 or WP_000541070.1 or ICY_RS22930 or ICY_RS18020 or WP_000414727.1 or WP_000980167.1 | -
FACOALI17: fatty-acid--CoA ligase (ISO17) | ATP + Coenzyme A + Fatty acid (Iso-C17:0) <-> AMP + fa11coa, Iso-C17:0 CoA Isoheptadecanoyl-CoA + Diphosphate | cytosol | 6.2.1.3 | ICY_RS15525 or WP_000473359.1 or ICY_RS03775 or WP_001055190.1 or ICY_RS08160 or ICY_RS19020 or ICY_RS00380 or WP_000281963.1 or ICY_RS22925 or WP_000980167.1 or ICY_RS22930 or ICY_RS18020 or WP_000414727.1 or WP_000541070.1 or ICY_RS22920 | -
HACD1: 3-hydroxyacyl-CoA dehydrogenase (acetoacetyl-CoA) | Acetoacetyl-CoA + proton + Nicotinamide adenine dinucleotide - reduced <-> (S)-3-hydroxybutanoyl-CoA(4-) + Nicotinamide adenine dinucleotide | cytosol | 1.1.1.35 | ((ICY_RS01515 or WP_000486356.1) and ICY_RS01515) or (WP_000486356.1 or ICY_RS01515) | -
HACD2: 3-hydroxyacyl-CoA dehydrogenase (3-oxohexanoyl-CoA) | 3-Oxohexanoyl-CoA + proton + Nicotinamide adenine dinucleotide - reduced <-> (S)-3-Hydroxyhexanoyl-CoA + Nicotinamide adenine dinucleotide | cytosol | 1.1.1.35 | ((ICY_RS01515 or WP_000486356.1) and ICY_RS01515) or (WP_000486356.1 or ICY_RS01515) | -
HACD3: 3-hydroxyacyl-CoA dehydrogenase (3-oxooctanoyl-CoA) | 3-Oxooctanoyl-CoA + proton + Nicotinamide adenine dinucleotide - reduced <-> (S)-3-Hydroxyoctanoyl-CoA + Nicotinamide adenine dinucleotide | cytosol | 1.1.1.35 | (ICY_RS01515 and (WP_000486356.1 or ICY_RS01515)) or (ICY_RS01515 or WP_000486356.1) | -
ECOAH3: 3-hydroxyacyl-CoA dehydratase (3-hydroxyoctanoyl-CoA) | (S)-3-Hydroxyoctanoyl-CoA <-> Water + trans-Oct-2-enoyl-CoA | cytosol | 4.2.1.17 | WP_000454181.1 or WP_000914187.1 or WP_002097116.1 or WP_000025007.1 or ICY_RS03785 | -
HACD4: 3-hydroxyacyl-CoA dehydrogenase (3-oxodecanoyl-CoA) | 3-Oxodecanoyl-CoA + proton + Nicotinamide adenine dinucleotide - reduced <-> (S)-3-Hydroxydecanoyl-CoA + Nicotinamide adenine dinucleotide | cytosol | 1.1.1.35 | (ICY_RS01515 and (WP_000486356.1 or ICY_RS01515)) or (ICY_RS01515 or WP_000486356.1) | -
ECOAH4: 3-hydroxyacyl-CoA dehydratase (3-hydroxydecanoyl-CoA) | (S)-3-Hydroxydecanoyl-CoA <-> trans-Dec-2-enoyl-CoA + Water | cytosol | 4.2.1.17 | WP_000914187.1 or WP_002097116.1 or WP_000454181.1 or WP_000025007.1 or ICY_RS03785 | -
HACD5: 3-hydroxyacyl-CoA dehydrogenase (3-oxododecanoyl-CoA) | 3-Oxododecanoyl-CoA + proton + Nicotinamide adenine dinucleotide - reduced <-> (S)-3-Hydroxydodecanoyl-CoA + Nicotinamide adenine dinucleotide | cytosol | 1.1.1.35 | ((ICY_RS01515 or WP_000486356.1) and ICY_RS01515) or (WP_000486356.1 or ICY_RS01515) | -
ECOAH5: 3-hydroxyacyl-CoA dehydratase (3-hydroxydodecanoyl-CoA) | (S)-3-Hydroxydodecanoyl-CoA <-> trans-Dodec-2-enoyl-CoA + Water | cytosol | 4.2.1.17 | WP_000454181.1 or WP_002097116.1 or WP_000914187.1 or WP_000025007.1 or ICY_RS03785 | -
HACD6: 3-hydroxyacyl-CoA dehydrogenase (3-oxotetradecanoyl-CoA) | 3-Oxotetradecanoyl-CoA + proton + Nicotinamide adenine dinucleotide - reduced <-> (S)-3-Hydroxytetradecanoyl-CoA + Nicotinamide adenine dinucleotide | cytosol | 1.1.1.35 | (ICY_RS01515 and (WP_000486356.1 or ICY_RS01515)) or (WP_000486356.1 or ICY_RS01515) | -
ECOAH6: 3-hydroxyacyl-CoA dehydratase (3-hydroxytetradecanoyl-CoA) | (S)-3-Hydroxytetradecanoyl-CoA <-> Water + trans-Tetradec-2-enoyl-CoA | cytosol | 4.2.1.17 | WP_000454181.1 or WP_002097116.1 or WP_000914187.1 or WP_000025007.1 or ICY_RS03785 | -
HACD7: 3-hydroxyacyl-CoA dehydrogenase (3-oxohexadecanoyl-CoA) | 3-oxopalmitoyl-CoA(4-) + proton + Nicotinamide adenine dinucleotide - reduced <-> (S)-3-Hydroxyhexadecanoyl-CoA + Nicotinamide adenine dinucleotide | cytosol | 1.1.1.35 | (ICY_RS01515 and (WP_000486356.1 or ICY_RS01515)) or (ICY_RS01515 or WP_000486356.1) | -
ECOAH7: 3-hydroxyacyl-CoA dehydratase (3-hydroxyhexadecanoyl-CoA) | (S)-3-Hydroxyhexadecanoyl-CoA <-> Water + trans-Hexadec-2-enoyl-CoA | cytosol | 4.2.1.17 | ICY_RS03785 or WP_000025007.1 or WP_000454181.1 or WP_002097116.1 or WP_000914187.1 | -
HADPCOADH3: 3-hydroxyadipyl-CoA dehydrogenase (NADH) | (3S)-3-Hydroxyadipyl-CoA + Nicotinamide adenine dinucleotide -> proton + Nicotinamide adenine dinucleotide - reduced + 3-Oxoadipyl-CoA | cytosol | 1.1.1.35 | ((ICY_RS01515 or WP_000486356.1) and ICY_RS01515) or (ICY_RS01515 or WP_000486356.1) | -
KAS14: beta-ketoacyl-ACP synthase | Acetyl-ACP + proton + Malonyl-[acyl-carrier protein] -> acyl carrier protein + Acetoacetyl-ACP + Carbon dioxide | cytosol | 2.3.1.41 | (ICY_RS17695 or ICY_RS08735) and ICY_RS17700 | -
3OAR40: 3-oxoacyl-[acyl-carrier-protein] reductase (n-C4:0) | Acetoacetyl-ACP + proton + Nicotinamide adenine dinucleotide phosphate - reduced <-> (3R)-3-Hydroxyacyl-[acyl-carrier protein] + Nicotinamide adenine dinucleotide phosphate | cytosol | 1.1.1.100 | ICY_RS18885 or ICY_RS03295 or ICY_RS07145 or ICY_RS22410 or ICY_RS14320 or ICY_RS15470 or ICY_RS08550 or ICY_RS15490 | -
3HAD40: 3-hydroxyacyl-[acyl-carrier-protein] dehydratase (n-C4:0) | (3R)-3-Hydroxyacyl-[acyl-carrier protein] -> But-2-enoyl-[acyl-carrier protein] + Water | cytosol | 4.2.1.59 | - | -
EAR40x: enoyl-[acyl-carrier-protein] reductase (NADH) (n-C4:0) | But-2-enoyl-[acyl-carrier protein] + proton + Nicotinamide adenine dinucleotide - reduced -> Butyryl-ACP (n-C4:0ACP) + Nicotinamide adenine dinucleotide | cytosol | 1.3.1.9 | ICY_RS17515 | -
3OAS60: 3-oxoacyl-[acyl-carrier-protein] synthase (n-C6:0) | Butyryl-ACP (n-C4:0ACP) + proton + Malonyl-[acyl-carrier protein] -> 3-Oxohexanoyl-[acyl-carrier protein] + acyl carrier protein + Carbon dioxide | cytosol | 2.3.1.41 | ICY_RS17700 and (ICY_RS17695 or ICY_RS08735) | -
3OAR60: 3-oxoacyl-[acyl-carrier-protein] reductase (n-C6:0) | 3-Oxohexanoyl-[acyl-carrier protein] + proton + Nicotinamide adenine dinucleotide phosphate - reduced <-> (R)-3-Hydroxyhexanoyl-[acyl-carrier protein] + Nicotinamide adenine dinucleotide phosphate | cytosol | 1.1.1.100 | ICY_RS07145 or ICY_RS18885 or ICY_RS03295 or ICY_RS15470 or ICY_RS08550 or ICY_RS15490 or ICY_RS22410 or ICY_RS14320 | -
3HAD60: 3-hydroxyacyl-[acyl-carrier-protein] dehydratase (n-C6:0) | (R)-3-Hydroxyhexanoyl-[acyl-carrier protein] -> Water + trans-Hex-2-enoyl-[acyl-carrier protein] | cytosol | 4.2.1.59 | - | -
EAR60x: enoyl-[acyl-carrier-protein] reductase (NADH) (n-C6:0) | proton + Nicotinamide adenine dinucleotide - reduced + trans-Hex-2-enoyl-[acyl-carrier protein] -> Hexanoyl-ACP (n-C6:0ACP) + Nicotinamide adenine dinucleotide | cytosol | 1.3.1.9 | ICY_RS17515 | -
3OAS80: 3-oxoacyl-[acyl-carrier-protein] synthase (n-C8:0) | proton + Hexanoyl-ACP (n-C6:0ACP) + Malonyl-[acyl-carrier protein] -> 3-Oxooctanoyl-[acyl-carrier protein] + acyl carrier protein + Carbon dioxide | cytosol | 2.3.1.41 | (ICY_RS08735 or ICY_RS17695) and ICY_RS17700 | -
3OAR80: 3-oxoacyl-[acyl-carrier-protein] reductase (n-C8:0) | 3-Oxooctanoyl-[acyl-carrier protein] + proton + Nicotinamide adenine dinucleotide phosphate - reduced <-> (R)-3-Hydroxyoctanoyl-[acyl-carrier protein] + Nicotinamide adenine dinucleotide phosphate | cytosol | 1.1.1.100 | ICY_RS07145 or ICY_RS03295 or ICY_RS18885 or ICY_RS08550 or ICY_RS15490 or ICY_RS15470 or ICY_RS22410 or ICY_RS14320 | -
3HAD80: 3-hydroxyacyl-[acyl-carrier-protein] dehydratase (n-C8:0) | (R)-3-Hydroxyoctanoyl-[acyl-carrier protein] -> Water + trans-Oct-2-enoyl-[acyl-carrier protein] | cytosol | 4.2.1.59 | - | -
EAR80x: enoyl-[acyl-carrier-protein] reductase (NADH) (n-C8:0) | proton + Nicotinamide adenine dinucleotide - reduced + trans-Oct-2-enoyl-[acyl-carrier protein] -> Nicotinamide adenine dinucleotide + Octanoyl-ACP (n-C8:0ACP) | cytosol | 1.3.1.9 | ICY_RS17515 | -
3OAS100: 3-oxoacyl-[acyl-carrier-protein] synthase (n-C10:0) | proton + Malonyl-[acyl-carrier protein] + Octanoyl-ACP (n-C8:0ACP) -> 3-Oxodecanoyl-[acyl-carrier protein] + acyl carrier protein + Carbon dioxide | cytosol | 2.3.1.41 | ICY_RS17700 and (ICY_RS08735 or ICY_RS17695) | -
3OAR100: 3-oxoacyl-[acyl-carrier-protein] reductase (n-C10:0) | 3-Oxodecanoyl-[acyl-carrier protein] + proton + Nicotinamide adenine dinucleotide phosphate - reduced <-> (R)-3-Hydroxydecanoyl-[acyl-carrier protein] + Nicotinamide adenine dinucleotide phosphate | cytosol | 1.1.1.100 | ICY_RS07145 or ICY_RS18885 or ICY_RS03295 or ICY_RS15470 or ICY_RS08550 or ICY_RS15490 or ICY_RS22410 or ICY_RS14320 | -
3HAD100: 3-hydroxyacyl-[acyl-carrier-protein] dehydratase (n-C10:0) | (R)-3-Hydroxydecanoyl-[acyl-carrier protein] -> Water + trans-Dec-2-enoyl-[acyl-carrier protein] | cytosol | 4.2.1.59 | - | -
EAR100x: enoyl-[acyl-carrier-protein] reductase (NADH) (n-C10:0) | proton + Nicotinamide adenine dinucleotide - reduced + trans-Dec-2-enoyl-[acyl-carrier protein] -> Decanoyl-ACP (n-C10:0ACP) + Nicotinamide adenine dinucleotide | cytosol | 1.3.1.9 | ICY_RS17515 | -
3OAS120: 3-oxoacyl-[acyl-carrier-protein] synthase (n-C12:0) | Decanoyl-ACP (n-C10:0ACP) + proton + Malonyl-[acyl-carrier protein] -> 3-Oxododecanoyl-[acyl-carrier protein] + acyl carrier protein + Carbon dioxide | cytosol | 2.3.1.41 | ICY_RS17700 and (ICY_RS17695 or ICY_RS08735) | -
3OAR120: 3-oxoacyl-[acyl-carrier-protein] reductase (n-C12:0) | 3-Oxododecanoyl-[acyl-carrier protein] + proton + Nicotinamide adenine dinucleotide phosphate - reduced <-> (R)-3-Hydroxydodecanoyl-[acyl-carrier protein] + Nicotinamide adenine dinucleotide phosphate | cytosol | 1.1.1.100 | ICY_RS07145 or ICY_RS03295 or ICY_RS18885 or ICY_RS15490 or ICY_RS08550 or ICY_RS15470 or ICY_RS14320 or ICY_RS22410 | -
3HAD120: 3-hydroxyacyl-[acyl-carrier-protein] dehydratase (n-C12:0) | (R)-3-Hydroxydodecanoyl-[acyl-carrier protein] -> Water + trans-Dodec-2-enoyl-[acyl-carrier protein] | cytosol | 4.2.1.59 | - | -
EAR120x: enoyl-[acyl-carrier-protein] reductase (NADH) (n-C12:0) | proton + Nicotinamide adenine dinucleotide - reduced + trans-Dodec-2-enoyl-[acyl-carrier protein] -> Dodecanoyl-ACP (n-C12:0ACP) + Nicotinamide adenine dinucleotide | cytosol | 1.3.1.9 | ICY_RS17515 | -
3OAS140: 3-oxoacyl-[acyl-carrier-protein] synthase (n-C14:0) | Dodecanoyl-ACP (n-C12:0ACP) + proton + Malonyl-[acyl-carrier protein] -> 3-Oxotetradecanoyl-[acyl-carrier protein] + acyl carrier protein + Carbon dioxide | cytosol | 2.3.1.41 | ICY_RS17700 and (ICY_RS08735 or ICY_RS17695) | -
3OAR140: 3-oxoacyl-[acyl-carrier-protein] reductase (n-C14:0) | 3-Oxotetradecanoyl-[acyl-carrier protein] + proton + Nicotinamide adenine dinucleotide phosphate - reduced <-> (R)-3-Hydroxytetradecanoyl-[acyl-carrier protein] + Nicotinamide adenine dinucleotide phosphate | cytosol | 1.1.1.100 | ICY_RS14320 or ICY_RS22410 or ICY_RS15470 or ICY_RS15490 or ICY_RS08550 or ICY_RS18885 or ICY_RS03295 or ICY_RS07145 | -
3HAD140: 3-hydroxyacyl-[acyl-carrier-protein] dehydratase (n-C14:0) | (R)-3-Hydroxytetradecanoyl-[acyl-carrier protein] -> Water + trans-Tetradec-2-enoyl-[acyl-carrier protein] | cytosol | 4.2.1.59 | - | -
EAR140x: enoyl-[acyl-carrier-protein] reductase (NADH) (n-C14:0) | proton + Nicotinamide adenine dinucleotide - reduced + trans-Tetradec-2-enoyl-[acyl-carrier protein] -> Myristoyl-ACP (n-C14:0ACP) + Nicotinamide adenine dinucleotide | cytosol | 1.3.1.9 | ICY_RS17515 | -
3OAS160: 3-oxoacyl-[acyl-carrier-protein] synthase (n-C16:0) | proton + Malonyl-[acyl-carrier protein] + Myristoyl-ACP (n-C14:0ACP) -> 3-Oxohexadecanoyl-[acyl-carrier protein] + acyl carrier protein + Carbon dioxide | cytosol | 2.3.1.41 | ICY_RS17700 and (ICY_RS08735 or ICY_RS17695) | -
3OAR160: 3-oxoacyl-[acyl-carrier-protein] reductase (n-C16:0) | 3-Oxohexadecanoyl-[acyl-carrier protein] + proton + Nicotinamide adenine dinucleotide phosphate - reduced <-> R-3-hydroxypalmitoyl-[acyl-carrier protein] + Nicotinamide adenine dinucleotide phosphate | cytosol | 1.1.1.100 | ICY_RS14320 or ICY_RS22410 or ICY_RS15490 or ICY_RS08550 or ICY_RS15470 or ICY_RS03295 or ICY_RS18885 or ICY_RS07145 | -
3HAD160: 3-hydroxyacyl-[acyl-carrier-protein] dehydratase (n-C16:0) | R-3-hydroxypalmitoyl-[acyl-carrier protein] -> Water + trans-Hexadec-2-enoyl-[acyl-carrier protein] | cytosol | 4.2.1.59 | - | -
EAR160x: enoyl-[acyl-carrier-protein] reductase (NADH) (n-C16:0) | proton + Nicotinamide adenine dinucleotide - reduced + trans-Hexadec-2-enoyl-[acyl-carrier protein] -> Nicotinamide adenine dinucleotide + Palmitoyl-ACP (n-C16:0ACP) | cytosol | 1.3.1.9 | ICY_RS17515 | -
3OAS180: 3-oxoacyl-[acyl-carrier-protein] synthase (n-C18:0) | proton + Malonyl-[acyl-carrier protein] + Palmitoyl-ACP (n-C16:0ACP) -> 3-Oxooctadecanoyl-[acyl-carrier protein] + acyl carrier protein + Carbon dioxide | cytosol | 2.3.1.41 | (ICY_RS17695 or ICY_RS08735) and ICY_RS17700 | -
3OAR180: 3-oxoacyl-[acyl-carrier-protein] reductase (n-C18:0) | 3-Oxooctadecanoyl-[acyl-carrier protein] + proton + Nicotinamide adenine dinucleotide phosphate - reduced <-> (R)-3-Hydroxyoctadecanoyl-[acyl-carrier protein] + Nicotinamide adenine dinucleotide phosphate | cytosol | 1.1.1.100 | ICY_RS15470 or ICY_RS15490 or ICY_RS08550 or ICY_RS14320 or ICY_RS22410 or ICY_RS07145 or ICY_RS18885 or ICY_RS03295 | -
3HAD180: 3-hydroxyacyl-[acyl-carrier-protein] dehydratase (n-C18:0) | (R)-3-Hydroxyoctadecanoyl-[acyl-carrier protein] -> Water + trans-octadec-2-enoyl-[acyl-carrier protein] | cytosol | 4.2.1.59 | - | -
EAR180x: enoyl-[acyl-carrier-protein] reductase (NADH) (n-C18:0) | proton + Nicotinamide adenine dinucleotide - reduced + trans-octadec-2-enoyl-[acyl-carrier protein] -> Nicotinamide adenine dinucleotide + Octadecanoyl-ACP (n-C18:0ACP) | cytosol | 1.3.1.9 | ICY_RS17515 | -